1-acyl-sn-glycerol-3-phosphate acyltransferase alpha (gene AGPAT1, UniProt Q99943, HMDBP01581, locus 6p21.3); also called 1-AGP acyltransferase 1, 1-AGPAT 1, 1-acylglycerol-3-phosphate O-acyltransferase 1, LPAAT-alpha, Lysophosphatidic acid acyltransferase alpha, Protein G15 (part 25 of 96)

Organism: Homo sapiens

Pathways:
De Novo Triacylglycerol Biosynthesis TG(16:0/20:3(8Z,11Z,14Z)/18:3(6Z,9Z,12Z)) (SMP32793); De Novo Triacylglycerol Biosynthesis TG(16:0/20:3(8Z,11Z,14Z)/18:3(9Z,12Z,15Z)) (SMP32794); De Novo Triacylglycerol Biosynthesis TG(16:0/20:3(8Z,11Z,14Z)/18:4(6Z,9Z,12Z,15Z)) (SMP32795); De Novo Triacylglycerol Biosynthesis TG(16:0/20:3(8Z,11Z,14Z)/20:0) (SMP32796); De Novo Triacylglycerol Biosynthesis TG(16:0/20:3(8Z,11Z,14Z)/20:1(11Z)) (SMP32797); De Novo Triacylglycerol Biosynthesis TG(16:0/20:3(8Z,11Z,14Z)/20:2(11Z,14Z)) (SMP32798); De Novo Triacylglycerol Biosynthesis TG(16:0/20:3(8Z,11Z,14Z)/20:3(5Z,8Z,11Z)) (SMP32799); De Novo Triacylglycerol Biosynthesis TG(16:0/20:3(8Z,11Z,14Z)/20:3(8Z,11Z,14Z)) (SMP32800); De Novo Triacylglycerol Biosynthesis TG(16:0/20:3(8Z,11Z,14Z)/20:4(5Z,8Z,11Z,14Z)) (SMP32801); De Novo Triacylglycerol Biosynthesis TG(16:0/20:3(8Z,11Z,14Z)/20:4(8Z,11Z,14Z,17Z)) (SMP32802); De Novo Triacylglycerol Biosynthesis TG(16:0/20:3(8Z,11Z,14Z)/20:5(5Z,8Z,11Z,14Z,17Z)) (SMP32803); De Novo Triacylglycerol Biosynthesis TG(16:0/20:3(8Z,11Z,14Z)/22:0) (SMP32804); De Novo Triacylglycerol Biosynthesis TG(16:0/20:3(8Z,11Z,14Z)/22:1(13Z)) (SMP32805); De Novo Triacylglycerol Biosynthesis TG(16:0/20:3(8Z,11Z,14Z)/22:2(13Z,16Z)) (SMP32806); De Novo Triacylglycerol Biosynthesis TG(16:0/20:3(8Z,11Z,14Z)/22:4(7Z,10Z,13Z,16Z)) (SMP32807); De Novo Triacylglycerol Biosynthesis TG(16:0/20:3(8Z,11Z,14Z)/22:5(4Z,7Z,10Z,13Z,16Z)) (SMP32808); De Novo Triacylglycerol Biosynthesis TG(16:0/20:3(8Z,11Z,14Z)/22:5(7Z,10Z,13Z,16Z,19Z)) (SMP32809); De Novo Triacylglycerol Biosynthesis TG(16:0/20:3(8Z,11Z,14Z)/22:6(4Z,7Z,10Z,13Z,16Z,19Z)) (SMP32810); De Novo Triacylglycerol Biosynthesis TG(16:0/20:3(8Z,11Z,14Z)/24:0) (SMP32811); De Novo Triacylglycerol Biosynthesis TG(16:0/20:3(8Z,11Z,14Z)/24:1(15Z)) (SMP32812); De Novo Triacylglycerol Biosynthesis TG(16:0/20:4(5Z,8Z,11Z,14Z)/14:1(9Z)) (SMP18001); De Novo Triacylglycerol Biosynthesis TG(16:0/20:4(5Z,8Z,11Z,14Z)/16:0) (SMP17996); De Novo Triacylglycerol Biosynthesis TG(16:0/20:4(5Z,8Z,11Z,14Z)/16:1(9Z)) (SMP18002); De Novo Triacylglycerol Biosynthesis TG(16:0/20:4(5Z,8Z,11Z,14Z)/18:0) (SMP17997); De Novo Triacylglycerol Biosynthesis TG(16:0/20:4(5Z,8Z,11Z,14Z)/18:1(11Z)) (SMP18003); De Novo Triacylglycerol Biosynthesis TG(16:0/20:4(5Z,8Z,11Z,14Z)/18:1(9Z)) (SMP18004); De Novo Triacylglycerol Biosynthesis TG(16:0/20:4(5Z,8Z,11Z,14Z)/18:2(9Z,12Z)) (SMP18009); De Novo Triacylglycerol Biosynthesis TG(16:0/20:4(5Z,8Z,11Z,14Z)/18:3(6Z,9Z,12Z)) (SMP18010); De Novo Triacylglycerol Biosynthesis TG(16:0/20:4(5Z,8Z,11Z,14Z)/18:3(9Z,12Z,15Z)) (SMP18014); De Novo Triacylglycerol Biosynthesis TG(16:0/20:4(5Z,8Z,11Z,14Z)/18:4(6Z,9Z,12Z,15Z)) (SMP18015); De Novo Triacylglycerol Biosynthesis TG(16:0/20:4(5Z,8Z,11Z,14Z)/20:0) (SMP17998); De Novo Triacylglycerol Biosynthesis TG(16:0/20:4(5Z,8Z,11Z,14Z)/20:1(11Z)) (SMP18005); De Novo Triacylglycerol Biosynthesis TG(16:0/20:4(5Z,8Z,11Z,14Z)/20:2(11Z,14Z)) (SMP32813); De Novo Triacylglycerol Biosynthesis TG(16:0/20:4(5Z,8Z,11Z,14Z)/20:3(5Z,8Z,11Z)) (SMP18006); De Novo Triacylglycerol Biosynthesis TG(16:0/20:4(5Z,8Z,11Z,14Z)/20:3(8Z,11Z,14Z)) (SMP32814); De Novo Triacylglycerol Biosynthesis TG(16:0/20:4(5Z,8Z,11Z,14Z)/20:4(5Z,8Z,11Z,14Z)) (SMP15937); De Novo Triacylglycerol Biosynthesis TG(16:0/20:4(5Z,8Z,11Z,14Z)/20:4(8Z,11Z,14Z,17Z)) (SMP18016); De Novo Triacylglycerol Biosynthesis TG(16:0/20:4(5Z,8Z,11Z,14Z)/20:5(5Z,8Z,11Z,14Z,17Z)) (SMP18017); De Novo Triacylglycerol Biosynthesis TG(16:0/20:4(5Z,8Z,11Z,14Z)/22:0) (SMP17999); De Novo Triacylglycerol Biosynthesis TG(16:0/20:4(5Z,8Z,11Z,14Z)/22:1(13Z)) (SMP18007); De Novo Triacylglycerol Biosynthesis TG(16:0/20:4(5Z,8Z,11Z,14Z)/22:2(13Z,16Z)) (SMP18011); De Novo Triacylglycerol Biosynthesis TG(16:0/20:4(5Z,8Z,11Z,14Z)/22:4(7Z,10Z,13Z,16Z)) (SMP18012); De Novo Triacylglycerol Biosynthesis TG(16:0/20:4(5Z,8Z,11Z,14Z)/22:5(4Z,7Z,10Z,13Z,16Z)) (SMP18013); De Novo Triacylglycerol Biosynthesis TG(16:0/20:4(5Z,8Z,11Z,14Z)/22:5(7Z,10Z,13Z,16Z,19Z)) (SMP18018); De Novo Triacylglycerol Biosynthesis TG(16:0/20:4(5Z,8Z,11Z,14Z)/22:6(4Z,7Z,10Z,13Z,16Z,19Z)) (SMP18019); De Novo Triacylglycerol Biosynthesis TG(16:0/20:4(5Z,8Z,11Z,14Z)/24:0) (SMP18000); De Novo Triacylglycerol Biosynthesis TG(16:0/20:4(5Z,8Z,11Z,14Z)/24:1(15Z)) (SMP18008); De Novo Triacylglycerol Biosynthesis TG(16:0/20:4(8Z,11Z,14Z,17Z)/14:1(9Z)) (SMP18150); De Novo Triacylglycerol Biosynthesis TG(16:0/20:4(8Z,11Z,14Z,17Z)/16:0) (SMP18145); De Novo Triacylglycerol Biosynthesis TG(16:0/20:4(8Z,11Z,14Z,17Z)/16:1(9Z)) (SMP18151); De Novo Triacylglycerol Biosynthesis TG(16:0/20:4(8Z,11Z,14Z,17Z)/18:0) (SMP18146); De Novo Triacylglycerol Biosynthesis TG(16:0/20:4(8Z,11Z,14Z,17Z)/18:1(11Z)) (SMP18152); De Novo Triacylglycerol Biosynthesis TG(16:0/20:4(8Z,11Z,14Z,17Z)/18:1(9Z)) (SMP18153); De Novo Triacylglycerol Biosynthesis TG(16:0/20:4(8Z,11Z,14Z,17Z)/18:2(9Z,12Z)) (SMP18158); De Novo Triacylglycerol Biosynthesis TG(16:0/20:4(8Z,11Z,14Z,17Z)/18:3(6Z,9Z,12Z)) (SMP18159); De Novo Triacylglycerol Biosynthesis TG(16:0/20:4(8Z,11Z,14Z,17Z)/18:3(9Z,12Z,15Z)) (SMP18164); De Novo Triacylglycerol Biosynthesis TG(16:0/20:4(8Z,11Z,14Z,17Z)/18:4(6Z,9Z,12Z,15Z)) (SMP18165); De Novo Triacylglycerol Biosynthesis TG(16:0/20:4(8Z,11Z,14Z,17Z)/20:0) (SMP18147); De Novo Triacylglycerol Biosynthesis TG(16:0/20:4(8Z,11Z,14Z,17Z)/20:1(11Z)) (SMP18154); De Novo Triacylglycerol Biosynthesis TG(16:0/20:4(8Z,11Z,14Z,17Z)/20:2(11Z,14Z)) (SMP32815); De Novo Triacylglycerol Biosynthesis TG(16:0/20:4(8Z,11Z,14Z,17Z)/20:3(5Z,8Z,11Z)) (SMP18155); De Novo Triacylglycerol Biosynthesis TG(16:0/20:4(8Z,11Z,14Z,17Z)/20:3(8Z,11Z,14Z)) (SMP32816); De Novo Triacylglycerol Biosynthesis TG(16:0/20:4(8Z,11Z,14Z,17Z)/20:4(5Z,8Z,11Z,14Z)) (SMP18160); De Novo Triacylglycerol Biosynthesis TG(16:0/20:4(8Z,11Z,14Z,17Z)/20:4(8Z,11Z,14Z,17Z)) (SMP18166); De Novo Triacylglycerol Biosynthesis TG(16:0/20:4(8Z,11Z,14Z,17Z)/20:5(5Z,8Z,11Z,14Z,17Z)) (SMP18167); De Novo Triacylglycerol Biosynthesis TG(16:0/20:4(8Z,11Z,14Z,17Z)/22:0) (SMP18148); De Novo Triacylglycerol Biosynthesis TG(16:0/20:4(8Z,11Z,14Z,17Z)/22:1(13Z)) (SMP18156); De Novo Triacylglycerol Biosynthesis TG(16:0/20:4(8Z,11Z,14Z,17Z)/22:2(13Z,16Z)) (SMP18161); De Novo Triacylglycerol Biosynthesis TG(16:0/20:4(8Z,11Z,14Z,17Z)/22:4(7Z,10Z,13Z,16Z)) (SMP18162); De Novo Triacylglycerol Biosynthesis TG(16:0/20:4(8Z,11Z,14Z,17Z)/22:5(4Z,7Z,10Z,13Z,16Z)) (SMP18163); De Novo Triacylglycerol Biosynthesis TG(16:0/20:4(8Z,11Z,14Z,17Z)/22:5(7Z,10Z,13Z,16Z,19Z)) (SMP18168); De Novo Triacylglycerol Biosynthesis TG(16:0/20:4(8Z,11Z,14Z,17Z)/22:6(4Z,7Z,10Z,13Z,16Z,19Z)) (SMP18169); De Novo Triacylglycerol Biosynthesis TG(16:0/20:4(8Z,11Z,14Z,17Z)/24:0) (SMP18149); De Novo Triacylglycerol Biosynthesis TG(16:0/20:4(8Z,11Z,14Z,17Z)/24:1(15Z)) (SMP18157); De Novo Triacylglycerol Biosynthesis TG(16:0/20:5(5Z,8Z,11Z,14Z,17Z)/14:1(9Z)) (SMP18175); De Novo Triacylglycerol Biosynthesis TG(16:0/20:5(5Z,8Z,11Z,14Z,17Z)/16:0) (SMP18170); De Novo Triacylglycerol Biosynthesis TG(16:0/20:5(5Z,8Z,11Z,14Z,17Z)/16:1(9Z)) (SMP18176); De Novo Triacylglycerol Biosynthesis TG(16:0/20:5(5Z,8Z,11Z,14Z,17Z)/18:0) (SMP18171); De Novo Triacylglycerol Biosynthesis TG(16:0/20:5(5Z,8Z,11Z,14Z,17Z)/18:1(11Z)) (SMP18177); De Novo Triacylglycerol Biosynthesis TG(16:0/20:5(5Z,8Z,11Z,14Z,17Z)/18:1(9Z)) (SMP18178); De Novo Triacylglycerol Biosynthesis TG(16:0/20:5(5Z,8Z,11Z,14Z,17Z)/18:2(9Z,12Z)) (SMP18183); De Novo Triacylglycerol Biosynthesis TG(16:0/20:5(5Z,8Z,11Z,14Z,17Z)/18:3(6Z,9Z,12Z)) (SMP18184); De Novo Triacylglycerol Biosynthesis TG(16:0/20:5(5Z,8Z,11Z,14Z,17Z)/18:3(9Z,12Z,15Z)) (SMP18189); De Novo Triacylglycerol Biosynthesis TG(16:0/20:5(5Z,8Z,11Z,14Z,17Z)/18:4(6Z,9Z,12Z,15Z)) (SMP18190); De Novo Triacylglycerol Biosynthesis TG(16:0/20:5(5Z,8Z,11Z,14Z,17Z)/20:0) (SMP18172); De Novo Triacylglycerol Biosynthesis TG(16:0/20:5(5Z,8Z,11Z,14Z,17Z)/20:1(11Z)) (SMP18179); De Novo Triacylglycerol Biosynthesis TG(16:0/20:5(5Z,8Z,11Z,14Z,17Z)/20:2(11Z,14Z)) (SMP32817); De Novo Triacylglycerol Biosynthesis TG(16:0/20:5(5Z,8Z,11Z,14Z,17Z)/20:3(5Z,8Z,11Z)) (SMP18180); De Novo Triacylglycerol Biosynthesis TG(16:0/20:5(5Z,8Z,11Z,14Z,17Z)/20:3(8Z,11Z,14Z)) (SMP32818); De Novo Triacylglycerol Biosynthesis TG(16:0/20:5(5Z,8Z,11Z,14Z,17Z)/20:4(5Z,8Z,11Z,14Z)) (SMP18185); De Novo Triacylglycerol Biosynthesis TG(16:0/20:5(5Z,8Z,11Z,14Z,17Z)/20:4(8Z,11Z,14Z,17Z)) (SMP18191); De Novo Triacylglycerol Biosynthesis TG(16:0/20:5(5Z,8Z,11Z,14Z,17Z)/20:5(5Z,8Z,11Z,14Z,17Z)) (SMP18192); De Novo Triacylglycerol Biosynthesis TG(16:0/20:5(5Z,8Z,11Z,14Z,17Z)/22:0) (SMP18173); De Novo Triacylglycerol Biosynthesis TG(16:0/20:5(5Z,8Z,11Z,14Z,17Z)/22:1(13Z)) (SMP18181); De Novo Triacylglycerol Biosynthesis TG(16:0/20:5(5Z,8Z,11Z,14Z,17Z)/22:2(13Z,16Z)) (SMP18186); De Novo Triacylglycerol Biosynthesis TG(16:0/20:5(5Z,8Z,11Z,14Z,17Z)/22:4(7Z,10Z,13Z,16Z)) (SMP18187); De Novo Triacylglycerol Biosynthesis TG(16:0/20:5(5Z,8Z,11Z,14Z,17Z)/22:5(4Z,7Z,10Z,13Z,16Z)) (SMP18188); De Novo Triacylglycerol Biosynthesis TG(16:0/20:5(5Z,8Z,11Z,14Z,17Z)/22:5(7Z,10Z,13Z,16Z,19Z)) (SMP18193); De Novo Triacylglycerol Biosynthesis TG(16:0/20:5(5Z,8Z,11Z,14Z,17Z)/22:6(4Z,7Z,10Z,13Z,16Z,19Z)) (SMP18194); De Novo Triacylglycerol Biosynthesis TG(16:0/20:5(5Z,8Z,11Z,14Z,17Z)/24:0) (SMP18174); De Novo Triacylglycerol Biosynthesis TG(16:0/20:5(5Z,8Z,11Z,14Z,17Z)/24:1(15Z)) (SMP18182); De Novo Triacylglycerol Biosynthesis TG(16:0/22:0/14:1(9Z)) (SMP17719); De Novo Triacylglycerol Biosynthesis TG(16:0/22:0/16:0) (SMP17714); De Novo Triacylglycerol Biosynthesis TG(16:0/22:0/16:1(9Z)) (SMP17720); De Novo Triacylglycerol Biosynthesis TG(16:0/22:0/18:0) (SMP17715); De Novo Triacylglycerol Biosynthesis TG(16:0/22:0/18:1(11Z)) (SMP17721); De Novo Triacylglycerol Biosynthesis TG(16:0/22:0/18:1(9Z)) (SMP17722); De Novo Triacylglycerol Biosynthesis TG(16:0/22:0/18:2(9Z,12Z)) (SMP17727); De Novo Triacylglycerol Biosynthesis TG(16:0/22:0/18:3(6Z,9Z,12Z)) (SMP17728); De Novo Triacylglycerol Biosynthesis TG(16:0/22:0/18:3(9Z,12Z,15Z)) (SMP17733); De Novo Triacylglycerol Biosynthesis TG(16:0/22:0/18:4(6Z,9Z,12Z,15Z)) (SMP17734); De Novo Triacylglycerol Biosynthesis TG(16:0/22:0/20:0) (SMP17716); De Novo Triacylglycerol Biosynthesis TG(16:0/22:0/20:1(11Z)) (SMP17723); De Novo Triacylglycerol Biosynthesis TG(16:0/22:0/20:2(11Z,14Z)) (SMP32819); De Novo Triacylglycerol Biosynthesis TG(16:0/22:0/20:3(5Z,8Z,11Z)) (SMP17724); De Novo Triacylglycerol Biosynthesis TG(16:0/22:0/20:3(8Z,11Z,14Z)) (SMP32820); De Novo Triacylglycerol Biosynthesis TG(16:0/22:0/20:4(5Z,8Z,11Z,14Z)) (SMP17729); De Novo Triacylglycerol Biosynthesis TG(16:0/22:0/20:4(8Z,11Z,14Z,17Z)) (SMP17735); De Novo Triacylglycerol Biosynthesis TG(16:0/22:0/20:5(5Z,8Z,11Z,14Z,17Z)) (SMP17736); De Novo Triacylglycerol Biosynthesis TG(16:0/22:0/22:0) (SMP17717); De Novo Triacylglycerol Biosynthesis TG(16:0/22:0/22:1(13Z)) (SMP17725); De Novo Triacylglycerol Biosynthesis TG(16:0/22:0/22:2(13Z,16Z)) (SMP17730); De Novo Triacylglycerol Biosynthesis TG(16:0/22:0/22:4(7Z,10Z,13Z,16Z)) (SMP17731); De Novo Triacylglycerol Biosynthesis TG(16:0/22:0/22:5(4Z,7Z,10Z,13Z,16Z)) (SMP17732); De Novo Triacylglycerol Biosynthesis TG(16:0/22:0/22:5(7Z,10Z,13Z,16Z,19Z)) (SMP17737); De Novo Triacylglycerol Biosynthesis TG(16:0/22:0/22:6(4Z,7Z,10Z,13Z,16Z,19Z)) (SMP17738); De Novo Triacylglycerol Biosynthesis TG(16:0/22:0/24:0) (SMP17718); De Novo Triacylglycerol Biosynthesis TG(16:0/22:0/24:1(15Z)) (SMP17726); De Novo Triacylglycerol Biosynthesis TG(16:0/22:1(13Z)/14:1(9Z)) (SMP17905); De Novo Triacylglycerol Biosynthesis TG(16:0/22:1(13Z)/16:0) (SMP17900); De Novo Triacylglycerol Biosynthesis TG(16:0/22:1(13Z)/16:1(9Z)) (SMP17906); De Novo Triacylglycerol Biosynthesis TG(16:0/22:1(13Z)/18:0) (SMP17901); De Novo Triacylglycerol Biosynthesis TG(16:0/22:1(13Z)/18:1(11Z)) (SMP17907); De Novo Triacylglycerol Biosynthesis TG(16:0/22:1(13Z)/18:1(9Z)) (SMP17908); De Novo Triacylglycerol Biosynthesis TG(16:0/22:1(13Z)/18:2(9Z,12Z)) (SMP17913); De Novo Triacylglycerol Biosynthesis TG(16:0/22:1(13Z)/18:3(6Z,9Z,12Z)) (SMP17914); De Novo Triacylglycerol Biosynthesis TG(16:0/22:1(13Z)/18:3(9Z,12Z,15Z)) (SMP17919); De Novo Triacylglycerol Biosynthesis TG(16:0/22:1(13Z)/18:4(6Z,9Z,12Z,15Z)) (SMP17920); De Novo Triacylglycerol Biosynthesis TG(16:0/22:1(13Z)/20:0) (SMP17902); De Novo Triacylglycerol Biosynthesis TG(16:0/22:1(13Z)/20:1(11Z)) (SMP17909); De Novo Triacylglycerol Biosynthesis TG(16:0/22:1(13Z)/20:2(11Z,14Z)) (SMP32821); De Novo Triacylglycerol Biosynthesis TG(16:0/22:1(13Z)/20:3(5Z,8Z,11Z)) (SMP17910); De Novo Triacylglycerol Biosynthesis TG(16:0/22:1(13Z)/20:3(8Z,11Z,14Z)) (SMP32822); De Novo Triacylglycerol Biosynthesis TG(16:0/22:1(13Z)/20:4(5Z,8Z,11Z,14Z)) (SMP17915); De Novo Triacylglycerol Biosynthesis TG(16:0/22:1(13Z)/20:4(8Z,11Z,14Z,17Z)) (SMP17921); De Novo Triacylglycerol Biosynthesis TG(16:0/22:1(13Z)/20:5(5Z,8Z,11Z,14Z,17Z)) (SMP17922); De Novo Triacylglycerol Biosynthesis TG(16:0/22:1(13Z)/22:0) (SMP17903); De Novo Triacylglycerol Biosynthesis TG(16:0/22:1(13Z)/22:1(13Z)) (SMP17911); De Novo Triacylglycerol Biosynthesis TG(16:0/22:1(13Z)/22:2(13Z,16Z)) (SMP17916); De Novo Triacylglycerol Biosynthesis TG(16:0/22:1(13Z)/22:4(7Z,10Z,13Z,16Z)) (SMP17917); De Novo Triacylglycerol Biosynthesis TG(16:0/22:1(13Z)/22:5(4Z,7Z,10Z,13Z,16Z)) (SMP17918); De Novo Triacylglycerol Biosynthesis TG(16:0/22:1(13Z)/22:5(7Z,10Z,13Z,16Z,19Z)) (SMP17923); De Novo Triacylglycerol Biosynthesis TG(16:0/22:1(13Z)/22:6(4Z,7Z,10Z,13Z,16Z,19Z)) (SMP17924); De Novo Triacylglycerol Biosynthesis TG(16:0/22:1(13Z)/24:0) (SMP17904); De Novo Triacylglycerol Biosynthesis TG(16:0/22:1(13Z)/24:1(15Z)) (SMP17912); De Novo Triacylglycerol Biosynthesis TG(16:0/22:2(13Z,16Z)/14:1(9Z)) (SMP18025); De Novo Triacylglycerol Biosynthesis TG(16:0/22:2(13Z,16Z)/16:0) (SMP18020); De Novo Triacylglycerol Biosynthesis TG(16:0/22:2(13Z,16Z)/16:1(9Z)) (SMP18026); De Novo Triacylglycerol Biosynthesis TG(16:0/22:2(13Z,16Z)/18:0) (SMP18021); De Novo Triacylglycerol Biosynthesis TG(16:0/22:2(13Z,16Z)/18:1(11Z)) (SMP18027); De Novo Triacylglycerol Biosynthesis TG(16:0/22:2(13Z,16Z)/18:1(9Z)) (SMP18028); De Novo Triacylglycerol Biosynthesis TG(16:0/22:2(13Z,16Z)/18:2(9Z,12Z)) (SMP18033); De Novo Triacylglycerol Biosynthesis TG(16:0/22:2(13Z,16Z)/18:3(6Z,9Z,12Z)) (SMP18034); De Novo Triacylglycerol Biosynthesis TG(16:0/22:2(13Z,16Z)/18:3(9Z,12Z,15Z)) (SMP18039); De Novo Triacylglycerol Biosynthesis TG(16:0/22:2(13Z,16Z)/18:4(6Z,9Z,12Z,15Z)) (SMP18040); De Novo Triacylglycerol Biosynthesis TG(16:0/22:2(13Z,16Z)/20:0) (SMP18022); De Novo Triacylglycerol Biosynthesis TG(16:0/22:2(13Z,16Z)/20:1(11Z)) (SMP18029); De Novo Triacylglycerol Biosynthesis TG(16:0/22:2(13Z,16Z)/20:2(11Z,14Z)) (SMP32823); De Novo Triacylglycerol Biosynthesis TG(16:0/22:2(13Z,16Z)/20:3(5Z,8Z,11Z)) (SMP18030); De Novo Triacylglycerol Biosynthesis TG(16:0/22:2(13Z,16Z)/20:3(8Z,11Z,14Z)) (SMP32824); De Novo Triacylglycerol Biosynthesis TG(16:0/22:2(13Z,16Z)/20:4(5Z,8Z,11Z,14Z)) (SMP18035); De Novo Triacylglycerol Biosynthesis TG(16:0/22:2(13Z,16Z)/20:4(8Z,11Z,14Z,17Z)) (SMP18041); De Novo Triacylglycerol Biosynthesis TG(16:0/22:2(13Z,16Z)/20:5(5Z,8Z,11Z,14Z,17Z)) (SMP18042); De Novo Triacylglycerol Biosynthesis TG(16:0/22:2(13Z,16Z)/22:0) (SMP18023); De Novo Triacylglycerol Biosynthesis TG(16:0/22:2(13Z,16Z)/22:1(13Z)) (SMP18031); De Novo Triacylglycerol Biosynthesis TG(16:0/22:2(13Z,16Z)/22:2(13Z,16Z)) (SMP18036); De Novo Triacylglycerol Biosynthesis TG(16:0/22:2(13Z,16Z)/22:4(7Z,10Z,13Z,16Z)) (SMP18037); De Novo Triacylglycerol Biosynthesis TG(16:0/22:2(13Z,16Z)/22:5(4Z,7Z,10Z,13Z,16Z)) (SMP18038); De Novo Triacylglycerol Biosynthesis TG(16:0/22:2(13Z,16Z)/22:5(7Z,10Z,13Z,16Z,19Z)) (SMP18043); De Novo Triacylglycerol Biosynthesis TG(16:0/22:2(13Z,16Z)/22:6(4Z,7Z,10Z,13Z,16Z,19Z)) (SMP18044); De Novo Triacylglycerol Biosynthesis TG(16:0/22:2(13Z,16Z)/24:0) (SMP18024); De Novo Triacylglycerol Biosynthesis TG(16:0/22:2(13Z,16Z)/24:1(15Z)) (SMP18032); De Novo Triacylglycerol Biosynthesis TG(16:0/22:4(7Z,10Z,13Z,16Z)/14:1(9Z)) (SMP18050); De Novo Triacylglycerol Biosynthesis TG(16:0/22:4(7Z,10Z,13Z,16Z)/16:0) (SMP18045); De Novo Triacylglycerol Biosynthesis TG(16:0/22:4(7Z,10Z,13Z,16Z)/16:1(9Z)) (SMP18051); De Novo Triacylglycerol Biosynthesis TG(16:0/22:4(7Z,10Z,13Z,16Z)/18:0) (SMP18046); De Novo Triacylglycerol Biosynthesis TG(16:0/22:4(7Z,10Z,13Z,16Z)/18:1(11Z)) (SMP18052); De Novo Triacylglycerol Biosynthesis TG(16:0/22:4(7Z,10Z,13Z,16Z)/18:1(9Z)) (SMP18053); De Novo Triacylglycerol Biosynthesis TG(16:0/22:4(7Z,10Z,13Z,16Z)/18:2(9Z,12Z)) (SMP18058); De Novo Triacylglycerol Biosynthesis TG(16:0/22:4(7Z,10Z,13Z,16Z)/18:3(6Z,9Z,12Z)) (SMP18059); De Novo Triacylglycerol Biosynthesis TG(16:0/22:4(7Z,10Z,13Z,16Z)/18:3(9Z,12Z,15Z)) (SMP18064); De Novo Triacylglycerol Biosynthesis TG(16:0/22:4(7Z,10Z,13Z,16Z)/18:4(6Z,9Z,12Z,15Z)) (SMP18065); De Novo Triacylglycerol Biosynthesis TG(16:0/22:4(7Z,10Z,13Z,16Z)/20:0) (SMP18047); De Novo Triacylglycerol Biosynthesis TG(16:0/22:4(7Z,10Z,13Z,16Z)/20:1(11Z)) (SMP18054); De Novo Triacylglycerol Biosynthesis TG(16:0/22:4(7Z,10Z,13Z,16Z)/20:2(11Z,14Z)) (SMP32825); De Novo Triacylglycerol Biosynthesis TG(16:0/22:4(7Z,10Z,13Z,16Z)/20:3(5Z,8Z,11Z)) (SMP18055); De Novo Triacylglycerol Biosynthesis TG(16:0/22:4(7Z,10Z,13Z,16Z)/20:3(8Z,11Z,14Z)) (SMP32826); De Novo Triacylglycerol Biosynthesis TG(16:0/22:4(7Z,10Z,13Z,16Z)/20:4(5Z,8Z,11Z,14Z)) (SMP18060); De Novo Triacylglycerol Biosynthesis TG(16:0/22:4(7Z,10Z,13Z,16Z)/20:4(8Z,11Z,14Z,17Z)) (SMP18066); De Novo Triacylglycerol Biosynthesis TG(16:0/22:4(7Z,10Z,13Z,16Z)/20:5(5Z,8Z,11Z,14Z,17Z)) (SMP18067); De Novo Triacylglycerol Biosynthesis TG(16:0/22:4(7Z,10Z,13Z,16Z)/22:0) (SMP18048); De Novo Triacylglycerol Biosynthesis TG(16:0/22:4(7Z,10Z,13Z,16Z)/22:1(13Z)) (SMP18056); De Novo Triacylglycerol Biosynthesis TG(16:0/22:4(7Z,10Z,13Z,16Z)/22:2(13Z,16Z)) (SMP18061); De Novo Triacylglycerol Biosynthesis TG(16:0/22:4(7Z,10Z,13Z,16Z)/22:4(7Z,10Z,13Z,16Z)) (SMP18062); De Novo Triacylglycerol Biosynthesis TG(16:0/22:4(7Z,10Z,13Z,16Z)/22:5(4Z,7Z,10Z,13Z,16Z)) (SMP18063); De Novo Triacylglycerol Biosynthesis TG(16:0/22:4(7Z,10Z,13Z,16Z)/22:5(7Z,10Z,13Z,16Z,19Z)) (SMP18068); De Novo Triacylglycerol Biosynthesis TG(16:0/22:4(7Z,10Z,13Z,16Z)/22:6(4Z,7Z,10Z,13Z,16Z,19Z)) (SMP18069); De Novo Triacylglycerol Biosynthesis TG(16:0/22:4(7Z,10Z,13Z,16Z)/24:0) (SMP18049); De Novo Triacylglycerol Biosynthesis TG(16:0/22:4(7Z,10Z,13Z,16Z)/24:1(15Z)) (SMP18057); De Novo Triacylglycerol Biosynthesis TG(16:0/22:5(4Z,7Z,10Z,13Z,16Z)/14:1(9Z)) (SMP18075); De Novo Triacylglycerol Biosynthesis TG(16:0/22:5(4Z,7Z,10Z,13Z,16Z)/16:0) (SMP18070); De Novo Triacylglycerol Biosynthesis TG(16:0/22:5(4Z,7Z,10Z,13Z,16Z)/16:1(9Z)) (SMP18076); De Novo Triacylglycerol Biosynthesis TG(16:0/22:5(4Z,7Z,10Z,13Z,16Z)/18:0) (SMP18071); De Novo Triacylglycerol Biosynthesis TG(16:0/22:5(4Z,7Z,10Z,13Z,16Z)/18:1(11Z)) (SMP18077); De Novo Triacylglycerol Biosynthesis TG(16:0/22:5(4Z,7Z,10Z,13Z,16Z)/18:1(9Z)) (SMP18078); De Novo Triacylglycerol Biosynthesis TG(16:0/22:5(4Z,7Z,10Z,13Z,16Z)/18:2(9Z,12Z)) (SMP18083); De Novo Triacylglycerol Biosynthesis TG(16:0/22:5(4Z,7Z,10Z,13Z,16Z)/18:3(6Z,9Z,12Z)) (SMP18084); De Novo Triacylglycerol Biosynthesis TG(16:0/22:5(4Z,7Z,10Z,13Z,16Z)/18:3(9Z,12Z,15Z)) (SMP18089); De Novo Triacylglycerol Biosynthesis TG(16:0/22:5(4Z,7Z,10Z,13Z,16Z)/18:4(6Z,9Z,12Z,15Z)) (SMP18090); De Novo Triacylglycerol Biosynthesis TG(16:0/22:5(4Z,7Z,10Z,13Z,16Z)/20:0) (SMP18072); De Novo Triacylglycerol Biosynthesis TG(16:0/22:5(4Z,7Z,10Z,13Z,16Z)/20:1(11Z)) (SMP18079); De Novo Triacylglycerol Biosynthesis TG(16:0/22:5(4Z,7Z,10Z,13Z,16Z)/20:2(11Z,14Z)) (SMP32827); De Novo Triacylglycerol Biosynthesis TG(16:0/22:5(4Z,7Z,10Z,13Z,16Z)/20:3(5Z,8Z,11Z)) (SMP18080); De Novo Triacylglycerol Biosynthesis TG(16:0/22:5(4Z,7Z,10Z,13Z,16Z)/20:3(8Z,11Z,14Z)) (SMP32828); De Novo Triacylglycerol Biosynthesis TG(16:0/22:5(4Z,7Z,10Z,13Z,16Z)/20:4(5Z,8Z,11Z,14Z)) (SMP18085); De Novo Triacylglycerol Biosynthesis TG(16:0/22:5(4Z,7Z,10Z,13Z,16Z)/20:4(8Z,11Z,14Z,17Z)) (SMP18091); De Novo Triacylglycerol Biosynthesis TG(16:0/22:5(4Z,7Z,10Z,13Z,16Z)/20:5(5Z,8Z,11Z,14Z,17Z)) (SMP18092); De Novo Triacylglycerol Biosynthesis TG(16:0/22:5(4Z,7Z,10Z,13Z,16Z)/22:0) (SMP18073); De Novo Triacylglycerol Biosynthesis TG(16:0/22:5(4Z,7Z,10Z,13Z,16Z)/22:1(13Z)) (SMP18081); De Novo Triacylglycerol Biosynthesis TG(16:0/22:5(4Z,7Z,10Z,13Z,16Z)/22:2(13Z,16Z)) (SMP18086); De Novo Triacylglycerol Biosynthesis TG(16:0/22:5(4Z,7Z,10Z,13Z,16Z)/22:4(7Z,10Z,13Z,16Z)) (SMP18087); De Novo Triacylglycerol Biosynthesis TG(16:0/22:5(4Z,7Z,10Z,13Z,16Z)/22:5(4Z,7Z,10Z,13Z,16Z)) (SMP18088); De Novo Triacylglycerol Biosynthesis TG(16:0/22:5(4Z,7Z,10Z,13Z,16Z)/22:5(7Z,10Z,13Z,16Z,19Z)) (SMP18093); De Novo Triacylglycerol Biosynthesis TG(16:0/22:5(4Z,7Z,10Z,13Z,16Z)/22:6(4Z,7Z,10Z,13Z,16Z,19Z)) (SMP18094); De Novo Triacylglycerol Biosynthesis TG(16:0/22:5(4Z,7Z,10Z,13Z,16Z)/24:0) (SMP18074); De Novo Triacylglycerol Biosynthesis TG(16:0/22:5(4Z,7Z,10Z,13Z,16Z)/24:1(15Z)) (SMP18082); De Novo Triacylglycerol Biosynthesis TG(16:0/22:5(7Z,10Z,13Z,16Z,19Z)/14:1(9Z)) (SMP18200); De Novo Triacylglycerol Biosynthesis TG(16:0/22:5(7Z,10Z,13Z,16Z,19Z)/16:0) (SMP18195); De Novo Triacylglycerol Biosynthesis TG(16:0/22:5(7Z,10Z,13Z,16Z,19Z)/16:1(9Z)) (SMP18424); De Novo Triacylglycerol Biosynthesis TG(16:0/22:5(7Z,10Z,13Z,16Z,19Z)/18:0) (SMP18196)